One subsystem of EMBL GEMs Gardnerella vaginalis ATCC 14019, a genome-scale metabolic model of Gardnerella vaginalis ATCC 14019: 8 reactions and 8 genes.
The model file names no subsystems; reactions are grouped by the subsystem or pathway that their identifiers have in BiGG, VMH, KEGG or MetaCyc, so a group may be only a fragment of its pathway.

- Acetate + ATP <-> Acetyl phosphate + ADP in the cytosol. Acetate kinase (EC 2.7.2.15), encoded by YP_003985679.1 or YP_003985977.1.
- Acetyl-CoA + Phosphate <-> Acetyl phosphate + CoA in the cytosol. Phosphotransacetylase (EC 2.3.1.8), encoded by YP_003985680.1.
- Acetol + H+ + NADPH -> (S)-Propane-1,2-diol + NADP+ in the cytosol. Aldose reductase (acetol), encoded by YP_003986114.1.
- CoA + Pyruvate -> Acetyl-CoA + Formate in the cytosol. Pyruvate formate lyase (EC 2.3.1.54), encoded by YP_003985738.1 or (YP_003985738.1 and YP_003985739.1).
- Acetaldehyde + CoA + NAD+ <-> Acetyl-CoA + H+ + NADH in the cytosol. Acetaldehyde dehydrogenase (acetylating) (EC 1.2.1.10), encoded by YP_003986114.1 or YP_003986390.1.
- Acetyl-CoA + 2 H+ + 2 NADH -> CoA + Ethanol + 2 NAD+ in the cytosol. Acetaldehyde dehydrogenase, encoded by YP_003986114.1.
- Ethanol + NAD+ <-> Acetaldehyde + H+ + NADH in the cytosol. Alcohol dehydrogenase (ethanol) (EC 1.1.1.71), encoded by YP_003985946.1 or YP_003986114.1.
- Acetaldehyde + H+ + NADH -> Ethanol + NAD+ in the cytosol. Alcohol dehydrogenase  reverse rxn  acetaldehyde   ethanol (EC 1.1.1.71), encoded by YP_003985946.1 or YP_003986114.1.

Genes: YP_003986114.1, YP_003986390.1, YP_003985679.1, YP_003985977.1, YP_003985946.1, YP_003985738.1, YP_003985739.1, YP_003985680.1

Subsystem: Pyruvate metabolism